One subsystem of L_lactis_NZ9000 (DriesClose/Validation-PaRMMoSaHN), a genome-scale metabolic model of an organism or community that the file does not name: 4 reactions and 3 genes.

1. ATP:L-aspartate 4-phosphotransferase, EC 2.7.2.4
   ATP + L-Aspartate <-> ADP + 4-Phospho-L-aspartate  (cytosol)
   Genes: KDHFCO_09420

2. L-Aspartate-4-semialdehyde:NADP+ oxidoreductase (phosphorylating), EC 1.2.1.11
   Phosphate + NADP + L-Aspartate4-semialdehyde <-> H+ + NADPH + 4-Phospho-L-aspartate  (cytosol)
   Genes: KDHFCO_04565

3. L-Homoserine:NAD+ oxidoreductase, EC 1.1.1.3
   H+ + NADH + L-Aspartate4-semialdehyde -> NAD + L-Homoserine  (cytosol)
   Genes: KDHFCO_06985

4. L-Homoserine:NADP+ oxidoreductase, EC 1.1.1.3
   H+ + NADPH + L-Aspartate4-semialdehyde -> NADP + L-Homoserine  (cytosol)
   Genes: KDHFCO_06985

Genes: KDHFCO_09420, KDHFCO_06985, KDHFCO_04565

Subsystem: L-homoserine biosynthesis